Alanine and aspartate metabolism in Escherichia coli O127 H27 str C43 90
Subsystem of AGORA2 Escherichia coli O127 H27 str C43 90, a genome-scale metabolic model of Escherichia coli O127 H27 str C43 90, version 2.01. It holds 10 reactions and 12 genes.

reaction | equation | compartment | EC | gene rule | PMID
ALAR: Alanine Racemase | L-alanine ⇌ D-alanine | cytosol | 5.1.1.1 | 1090929.3.4197.peg | -
ALAALA: D-alanine--D-alanine ligase (EC 6.3.2.4) | 2 D-alanine + ATP → ADP + D-Alanyl-D-alanine + H+ + phosphate | cytosol | 6.3.2.4 | - | -
DAAD: D-Amino acid dehydrogenase | D-alanine + FAD + H2O → FADH2 + Ammonium + Pyruvate | cytosol | 1.4.99.1 | C4390_RS17320 | -
ARGSL: Argininosuccinate Lyase | N(omega)-(L-Arginino)succinate ⇌ L-arginine + Fumarate | cytosol | 4.3.2.1 | 1090929.3.1301_25.peg or 1090929.3.4136_26.peg | -
ARGSS: Argininosuccinate Synthase | L-aspartate + ATP + L-citrulline → AMP + N(omega)-(L-Arginino)succinate + H+ + Diphosphate | cytosol | 6.3.4.5 | 1090929.3.3338_23.peg | -
ASNS1: Asparagine Synthase (Glutamine-Hydrolysing) | L-aspartate + ATP + L-glutamine + H2O → AMP + L-asparagine + L-glutamate + H+ + Diphosphate | cytosol | 6.3.5.4 | 1090929.3.710_11.peg | -
r0127: L-Asparagine Amidohydrolase / Cyanoamino Acid Metabolism / Nitrogen Metabolism Ec:3.5.1.1 Ec:3.5.1.38 | L-asparagine + H2O → L-aspartate + Ammonium | cytosol | 3.5.1.38 | 1090929.3.1750_16.peg or 1090929.3.3028_15.peg | -
ASNS2: asparagine synthetase | L-aspartate + ATP + Ammonium → AMP + L-asparagine + H+ + Diphosphate | cytosol | 6.3.1.1 | 1090929.3.3923.peg | -
ASPT: L-aspartase | L-aspartate → Fumarate + Ammonium | cytosol | 4.3.1.1 | C4390_RS03415 | -
ASPTA: Aspartate Transaminase | 2-Oxoglutarate + L-aspartate ⇌ L-glutamate + Oxaloacetate | cytosol | 2.6.1.1 | 1090929.3.5076.peg or 1090929.3.969.peg | -